Bifidobacterium shunt in an organism or community that the file does not name
Subsystem of GCA_029023785.1 (dienerlab/2026_strain_course), a genome-scale metabolic model of an organism or community that the file does not name. It holds 72 reactions and 19 genes.

- D-Glucose + ATP -> H+ + ADP + D-glucose-6-phosphate in the cytosol. ATP:D-glucose 6-phosphotransferase (EC 2.7.1.1, 2.7.1.2), encoded by CP118955_1_915.
- D-glucose-6-phosphate <-> D-fructose-6-phosphate in the cytosol. D-glucose-6-phosphate aldose-ketose-isomerase (EC 5.3.1.9), encoded by CP118955_1_217 or CP118955_1_891.
- D-fructose-6-phosphate + Glyceraldehyde3-phosphate <-> D-Xylulose5-phosphate + D-Erythrose4-phosphate in the cytosol. D-Fructose 6-phosphate:D-glyceraldehyde-3-phosphate glycolaldehyde transferase (EC 2.2.1.1), encoded by CP118955_1_1341.
- D-Ribulose5-phosphate <-> D-Xylulose5-phosphate in the cytosol. D-Ribulose-5-phosphate 3-epimerase (EC 5.1.3.1), encoded by CP118955_1_2236.
- Phosphate + D-Xylulose5-phosphate -> H2O + Acetylphosphate + Glyceraldehyde3-phosphate in the cytosol. D-Xylulose 5-phosphate D-glyceraldehyde-3-phosphate-lyase (adding phosphate; acetyl-phosphate-forming) (EC 4.1.2.9), encoded by CP118955_1_950.
- Phosphate + NAD + Glyceraldehyde3-phosphate <-> H+ + NADH + 1,3-Bisphospho-D-glycerate in the cytosol. D-Glyceraldehyde-3-phosphate:NAD+ oxidoreductase(phosphorylating) (EC 1.2.1.12), encoded by CP118955_1_1352 or CP118955_1_676.
- ATP + 3-Phosphoglycerate <-> ADP + 1,3-Bisphospho-D-glycerate in the cytosol. ATP:3-phospho-D-glycerate 1-phosphotransferase (EC 2.7.2.3), encoded by CP118955_1_677.
- Glyceraldehyde3-phosphate + Sedoheptulose7-phosphate <-> ribose-5-phosphate + D-Xylulose5-phosphate in the cytosol. Sedoheptulose-7-phosphate:D-glyceraldehyde-3-phosphate glycolaldehyde transferase (EC 2.2.1.1), encoded by CP118955_1_1341.
- ribose-5-phosphate <-> D-Ribulose5-phosphate in the cytosol. D-ribose-5-phosphate aldose-ketose-isomerase (EC 5.3.1.6), encoded by CP118955_1_52.
- alpha-D-Ribose 5-phosphate <-> D-Ribulose5-phosphate in the cytosol. D-ribose-5-phosphate aldose-ketose-isomerase (EC 5.3.1.6), encoded by CP118955_1_52.
- ribose-5-phosphate + Aminofructose 6-phosphate <-> Sedoheptulose7-phosphate + Iminoerythrose 4-phosphate in the cytosol. sedoheptulose-7-phosphate:D-glyceraldehyde-3-phosphate glycolaldehydetransferase (EC 2.2.1.1), encoded by CP118955_1_1341.
- Glyceraldehyde3-phosphate + Sedoheptulose7-phosphate <-> D-fructose-6-phosphate + D-Erythrose4-phosphate in the cytosol. sedoheptulose-7-phosphate:D-glyceraldehyde-3-phosphate glyceronetransferase (EC 2.2.1.2), encoded by CP118956_1_141.
- beta-D-Glucose 6-phosphate <-> D-fructose-6-phosphate in the cytosol. beta-D-Glucose 6-phosphate ketol-isomerase (EC 5.3.1.9), encoded by CP118955_1_217 or CP118955_1_891.
- Glyceraldehyde3-phosphate + 6-O-phosphonato-beta-D-fructofuranose <-> D-Xylulose5-phosphate + D-Erythrose4-phosphate in the cytosol. beta-D-Fructose 6-phosphate:D-glyceraldehyde-3-phosphate glycolaldehyde transferase (EC 2.2.1.1), encoded by CP118955_1_1341.
- TPP + D-Xylulose5-phosphate <-> Glyceraldehyde3-phosphate + 2-(1,2-Dihydroxyethyl)-TPP in the cytosol. D-xylulose-5-phosphate:thiamin diphosphate glycolaldehydetransferase (EC 2.2.1.1), encoded by CP118955_1_1341.
- Glyceraldehyde3-phosphate + Sedoheptulose7-phosphate <-> D-Xylulose5-phosphate + alpha-D-Ribose 5-phosphate in the cytosol. Sedoheptulose-7-phosphate:D-glyceraldehyde-3-phosphate glycolaldehyde transferase (EC 2.2.1.1), encoded by CP118955_1_1341.
- Aminofructose 6-phosphate + alpha-D-Ribose 5-phosphate <-> Sedoheptulose7-phosphate + Iminoerythrose 4-phosphate in the cytosol. sedoheptulose-7-phosphate:D-glyceraldehyde-3-phosphate glycolaldehydetransferase (EC 2.2.1.1), encoded by CP118955_1_1341.
- TPP + Sedoheptulose7-phosphate <-> ribose-5-phosphate + 2-(1,2-Dihydroxyethyl)-TPP in the cytosol. D-Sedoheptulose-7-phosphate:thiamin diphosphate glycolaldehydetransferase (EC 2.2.1.1), encoded by CP118955_1_1341.
- TPP + Sedoheptulose7-phosphate <-> 2-(1,2-Dihydroxyethyl)-TPP + alpha-D-Ribose 5-phosphate in the cytosol. D-Sedoheptulose-7-phosphate:thiamin diphosphate glycolaldehydetransferase (EC 2.2.1.1), encoded by CP118955_1_1341.
- ATP + Acetate <-> ADP + Acetylphosphate in the cytosol. ATP:acetate phosphotransferase (EC 2.7.2.1), encoded by CP118955_1_2131.
- D-glucose-6-phosphate <-> beta-D-Glucose 6-phosphate in the cytosol. alpha-D-Glucose 6-phosphate ketol-isomerase (EC 5.3.1.9), encoded by CP118955_1_217 or CP118955_1_891.
- 2-Phospho-D-glycerate <-> H2O + Phosphoenolpyruvate in the cytosol. 2-phospho-D-glycerate hydro-lyase (phosphoenolpyruvate-forming) (EC 4.2.1.11), encoded by CP118955_1_679.
- H+ + ADP + Phosphoenolpyruvate -> Pyruvate + ATP in the cytosol. ATP:pyruvate 2-O-phosphotransferase (EC 2.7.1.40), encoded by CP118955_1_1646.
- NAD + L-Lactate <-> H+ + Pyruvate + NADH in the cytosol. (S)-Lactate:NAD+ oxidoreductase (EC 1.1.1.27), encoded by CP118955_1_1279 or CP118955_1_2227.
- H+ + Phosphoenolpyruvate + GDP -> Pyruvate + GTP in the cytosol. GTP:pyruvate 2-O-phosphotransferase (EC 2.7.1.40), encoded by CP118955_1_1646.
- H+ + Phosphoenolpyruvate + CDP -> Pyruvate + CTP in the cytosol. CTP:pyruvate 2-O-phosphotransferase (EC 2.7.1.40), encoded by CP118955_1_1646.
- H+ + UDP + Phosphoenolpyruvate -> Pyruvate + UTP in the cytosol. UTP:pyruvate 2-O-phosphotransferase (EC 2.7.1.40), encoded by CP118955_1_1646.
- H+ + Phosphoenolpyruvate + IDP -> Pyruvate + ITP in the cytosol. ITP:pyruvate 2-O-phosphotransferase (EC 2.7.1.40), encoded by CP118955_1_1646.
- D-Glucose + ITP -> H+ + D-glucose-6-phosphate + IDP in the cytosol. ITP:D-glucose 6-phosphotransferase (EC 2.7.1.1, 2.7.1.2), encoded by CP118955_1_915.
- ITP + D-Fructose -> H+ + IDP + D-fructose-6-phosphate in the cytosol. ITP:D-fructose 6-phosphotransferase (EC 2.7.1.1, 2.7.1.2), encoded by CP118955_1_915.
- ITP + D-Mannose -> H+ + IDP + D-mannose-6-phosphate in the cytosol. ITP:D-mannose 6-phosphotransferase (EC 2.7.1.1, 2.7.1.2), encoded by CP118955_1_915.
- ITP + GLUM -> H+ + IDP + D-Glucosamine phosphate in the cytosol. ITP:D-glucosamine 6-phosphotransferase (EC 2.7.1.1, 2.7.1.2), encoded by CP118955_1_915.
- ITP + D-Hexose -> IDP + D-Hexose 6-phosphate in the cytosol. ITP:D-hexose 6-phosphotransferase (EC 2.7.1.1, 2.7.1.2), encoded by CP118955_1_915.
- ITP + Sorbitol -> H+ + IDP + Sorbitol 6-phosphate in the cytosol. ITP:D-hexose 6-phosphotransferase (EC 2.7.1.1, 2.7.1.2), encoded by CP118955_1_915.
- ITP + ALPHA-D-GLUCOSE -> H+ + IDP + 6-O-phosphonato-alpha-D-glucopyranose in the cytosol. ITP:D-glucose 6-phosphotransferase (EC 2.7.1.1, 2.7.1.2), encoded by CP118955_1_915.
- 6-O-phosphonato-alpha-D-glucopyranose <-> 6-O-phosphonato-beta-D-fructofuranose in the cytosol. alpha-D-Glucose 6-phosphate ketol-isomerase (EC 5.3.1.9), encoded by CP118955_1_217 or CP118955_1_891.
- beta-D-Glucose + ITP -> H+ + IDP + beta-D-Glucose 6-phosphate in the cytosol. ITP:D-glucose 6-phosphotransferase (EC 2.7.1.1, 2.7.1.2), encoded by CP118955_1_915.
- ITP + D-Fructose -> H+ + IDP + 6-O-phosphonato-beta-D-fructofuranose in the cytosol. ITP:D-fructose 6-phosphotransferase (EC 2.7.1.1, 2.7.1.2), encoded by CP118955_1_915.
- ITP + ALPHA-D-MANNOSE -> H+ + IDP + D-mannose-6-phosphate in the cytosol. ITP:D-mannose 6-phosphotransferase (EC 2.7.1.1, 2.7.1.2), encoded by CP118955_1_915.
- ITP + beta-D-Mannose -> H+ + IDP + D-mannose-6-phosphate in the cytosol. ITP:D-mannose 6-phosphotransferase (EC 2.7.1.1, 2.7.1.2), encoded by CP118955_1_915.
- ITP + beta-D-Glucosamine -> H+ + IDP + D-Glucosamine phosphate in the cytosol. ITP:D-glucosamine 6-phosphotransferase (EC 2.7.1.1, 2.7.1.2), encoded by CP118955_1_915.
- H+ + Phosphoenolpyruvate + dADP -> Pyruvate + dATP in the cytosol. dATP:pyruvate 2-O-phosphotransferase (EC 2.7.1.40), encoded by CP118955_1_1646.
- D-Glucose + dATP -> H+ + D-glucose-6-phosphate + dADP in the cytosol. dATP:D-glucose 6-phosphotransferase (EC 2.7.1.1, 2.7.1.2), encoded by CP118955_1_915.
- D-Fructose + dATP -> H+ + D-fructose-6-phosphate + dADP in the cytosol. dATP:D-fructose 6-phosphotransferase (EC 2.7.1.1, 2.7.1.2), encoded by CP118955_1_915.
- dATP + D-Mannose -> H+ + D-mannose-6-phosphate + dADP in the cytosol. dATP:D-mannose 6-phosphotransferase (EC 2.7.1.1, 2.7.1.2), encoded by CP118955_1_915.
- dATP + GLUM -> H+ + D-Glucosamine phosphate + dADP in the cytosol. dATP:D-glucosamine 6-phosphotransferase (EC 2.7.1.1, 2.7.1.2), encoded by CP118955_1_915.
- dATP + D-Hexose -> dADP + D-Hexose 6-phosphate in the cytosol. dATP:D-hexose 6-phosphotransferase (EC 2.7.1.1, 2.7.1.2), encoded by CP118955_1_915.
- dATP + Sorbitol -> H+ + dADP + Sorbitol 6-phosphate in the cytosol. dATP:D-hexose 6-phosphotransferase (EC 2.7.1.1, 2.7.1.2), encoded by CP118955_1_915.
- dATP + ALPHA-D-GLUCOSE -> H+ + dADP + 6-O-phosphonato-alpha-D-glucopyranose in the cytosol. dATP:D-glucose 6-phosphotransferase (EC 2.7.1.1, 2.7.1.2), encoded by CP118955_1_915.
- beta-D-Glucose + dATP -> H+ + dADP + beta-D-Glucose 6-phosphate in the cytosol. dATP:D-glucose 6-phosphotransferase (EC 2.7.1.1, 2.7.1.2), encoded by CP118955_1_915.
- D-Fructose + dATP -> H+ + dADP + 6-O-phosphonato-beta-D-fructofuranose in the cytosol. dATP:D-fructose 6-phosphotransferase (EC 2.7.1.1, 2.7.1.2), encoded by CP118955_1_915.
- dATP + ALPHA-D-MANNOSE -> H+ + D-mannose-6-phosphate + dADP in the cytosol. dATP:D-mannose 6-phosphotransferase (EC 2.7.1.1, 2.7.1.2), encoded by CP118955_1_915.
- dATP + beta-D-Mannose -> H+ + D-mannose-6-phosphate + dADP in the cytosol. dATP:D-mannose 6-phosphotransferase (EC 2.7.1.1, 2.7.1.2), encoded by CP118955_1_915.
- dATP + beta-D-Glucosamine -> H+ + D-Glucosamine phosphate + dADP in the cytosol. dATP:D-glucosamine 6-phosphotransferase (EC 2.7.1.1, 2.7.1.2), encoded by CP118955_1_915.
- H+ + Phosphoenolpyruvate + dGDP -> Pyruvate + dGTP in the cytosol. dGTP:pyruvate 2-O-phosphotransferase (EC 2.7.1.40), encoded by CP118955_1_1646.
- H+ + Phosphoenolpyruvate + NDP -> Pyruvate + NTP in the cytosol. NTP:pyruvate O2-phosphotransferase (EC 2.7.1.40), encoded by CP118955_1_1646.
- ATP + D-Fructose -> H+ + ADP + D-fructose-6-phosphate in the cytosol. ATP:D-fructose 6-phosphotransferase (EC 2.7.1.1, 2.7.1.2), encoded by CP118955_1_915.
- ATP + D-Mannose -> H+ + ADP + D-mannose-6-phosphate in the cytosol. ATP:D-mannose 6-phosphotransferase (EC 2.7.1.1, 2.7.1.2), encoded by CP118955_1_915.
- ATP + Propionate <-> ADP + Propionyl phosphate in the cytosol. ATP:propanoate phosphotransferase (EC 2.7.2.15, 2.7.2.1), encoded by CP118955_1_2131.
- 2-Phospho-D-glycerate <-> 3-Phosphoglycerate in the cytosol. 2-Phospho-D-glycerate 2,3-phosphomutase (EC 5.4.2.11), encoded by CP118955_1_1034 or CP118955_1_50 or CP118956_1_111.
- beta-D-Glucose + ATP -> H+ + ADP + beta-D-Glucose 6-phosphate in the cytosol. ATP:beta-D-glucose 6-phosphotransferase (EC 2.7.1.1, 2.7.1.2), encoded by CP118955_1_915.
- ATP + GLUM -> H+ + ADP + D-Glucosamine phosphate in the cytosol. ATP:D-glucosamine 6-phosphotransferase (EC 2.7.1.1, 2.7.1.2), encoded by CP118955_1_915.
- ATP + D-Hexose -> ADP + D-Hexose 6-phosphate in the cytosol. ATP:D-hexose 6-phosphotransferase (EC 2.7.1.1, 2.7.1.2), encoded by CP118955_1_915.
- ATP + Sorbitol -> H+ + ADP + Sorbitol 6-phosphate in the cytosol. ATP:D-hexose 6-phosphotransferase (EC 2.7.1.1, 2.7.1.2), encoded by CP118955_1_915.
- NAD + 3-Mercaptolactate <-> H+ + NADH + Mercaptopyruvate in the cytosol. 3-Mercaptolactate:NAD+ oxidoreductase (EC 1.1.1.27), encoded by CP118955_1_1279 or CP118955_1_2227.
- 3-Phospho-D-erythronate <-> H2O + Phosphoenol-4-deoxy-3-tetrulosonate in the cytosol. 3-Phospho-D-erythronate hydro-lyase (EC 4.2.1.11), encoded by CP118955_1_679.
- ATP + D-Fructose -> H+ + ADP + 6-O-phosphonato-beta-D-fructofuranose in the cytosol. ATP:D-fructose 6-phosphotransferase (EC 2.7.1.1, 2.7.1.2), encoded by CP118955_1_915.
- ATP + ALPHA-D-MANNOSE -> H+ + ADP + D-mannose-6-phosphate in the cytosol. ATP:D-mannose 6-phosphotransferase (EC 2.7.1.1, 2.7.1.2), encoded by CP118955_1_915.
- ATP + beta-D-Mannose -> H+ + ADP + D-mannose-6-phosphate in the cytosol. ATP:D-mannose 6-phosphotransferase (EC 2.7.1.1, 2.7.1.2), encoded by CP118955_1_915.
- ATP + ALPHA-D-GLUCOSE -> H+ + ADP + 6-O-phosphonato-alpha-D-glucopyranose in the cytosol. ATP:alpha-D-glucose 6-phosphotransferase (EC 2.7.1.1, 2.7.1.2), encoded by CP118955_1_915.
- ATP + beta-D-Glucosamine -> H+ + ADP + D-Glucosamine phosphate in the cytosol. ATP:D-glucosamine 6-phosphotransferase (EC 2.7.1.1, 2.7.1.2), encoded by CP118955_1_915.
- ATP + FRUCTOSE -> H+ + ADP + 6-O-phosphonato-beta-D-fructofuranose in the cytosol. ATP:D-fructose 6-phosphotransferase (EC 2.7.1.1, 2.7.1.2), encoded by CP118955_1_915.

Genes: CP118955_1_1646, CP118955_1_915, CP118955_1_2131, CP118955_1_679, CP118955_1_1279, CP118955_1_2227, CP118955_1_217, CP118955_1_891, CP118955_1_52, CP118955_1_1352, CP118955_1_676, CP118955_1_1341, CP118955_1_677, CP118955_1_1034, CP118955_1_50, CP118956_1_111, CP118955_1_2236, CP118955_1_950, CP118956_1_141